Path2Models BMID000000142532: Glyoxylate and dicarboxylate metabolism
Organism: Desulfobacula toluolica (strain DSM 7467 / Tol2)
20 reactions and 28 genes.
The model assigns no subsystems; reactions are grouped by the KEGG pathway of their KEGG reaction, so a group may be only a fragment of its pathway. Arrows are two-way because the pipeline did not curate directions.

- H2O + cis-aconitate(3-) <-> isocitrate(3-) in the intracellular. isocitrate hydro-lyase (cis-aconitate-forming) (EC 4.2.1.3), encoded by TOL2_C25090.
- H2O + cis-aconitate(3-) <-> citrate in the intracellular. citrate hydro-lyase (cis-aconitate-forming) (EC 4.2.1.3, 4.2.1.4), encoded by TOL2_C25090.
- H2O + acetyl-CoA(4-) + oxaloacetate <-> H(+) + CoA + citrate in the intracellular. acetyl-CoA:oxaloacetate C-acetyltransferase (thioester-hydrolysing) (EC 2.3.3.1, 2.3.3.3, 4.1.3.7), encoded by TOL2_C17330 or TOL2_C38950.
- CoA + acetoacetyl-CoA(4-) <-> 2 acetyl-CoA(4-) in the intracellular. Acetyl-CoA:acetyl-CoA C-acetyltransferase (EC 2.3.1.16, 2.3.1.9), encoded by TOL2_C06770 or TOL2_C11420 or TOL2_C23660 or TOL2_C35070.
- H(+) + L-glutamine zwitterion + ADP + phosphate <-> NH4(+) + ATP + L-glutamate in the intracellular. L-Glutamate:ammonia ligase (ADP-forming) (EC 6.3.1.2), encoded by TOL2_C15720 or TOL2_C42790.
- glycine + (6S)-5,6,7,8-tetrahydrofolate + NAD(+) <-> NADH(2-) + CO(2) + NH4(+) + (6R)-5,10-methylenetetrahydrofolate in the intracellular. glycine synthase (EC 1.4.4.2, 1.8.1.4, 2.1.2.10), encoded by TOL2_C20950 or TOL2_C39830.
- formate + NAD(+) <-> NADH(2-) + CO(2) in the intracellular. Formate:NAD+ oxidoreductase (EC 1.2.1.2), encoded by TOL2_C09330 or TOL2_C11660 or TOL2_C11990 or TOL2_C17890 or TOL2_C28850 or TOL2_C29270 or TOL2_C29290.
- H(+) + NADH(2-) + oxaloacetate <-> NAD(+) + (S)-malate in the intracellular. (S)-malate:NAD+ oxidoreductase (EC 1.1.1.299, 1.1.1.37, 1.1.1.38), encoded by TOL2_C28250.
- H(+) + NADH(2-) + glyoxylate <-> glycolate + NAD(+) in the intracellular. Glycolate:NAD+ oxidoreductase (EC 1.1.1.26, 1.1.1.29, 1.1.1.79), encoded by TOL2_C37580.
- hydrogen peroxide + glyoxylate <-> glycolate + dioxygen in the intracellular. Glycolate:oxygen 2-oxidoreductase (EC 1.1.3.-, 1.1.3.15), encoded by TOL2_C37580.
- H2O + 2-phosphonatoglycolate(3-) <-> glycolate + phosphate in the intracellular. 2-Phosphoglycolate phosphohydrolase (EC 3.1.3.18), encoded by TOL2_C15750.
- H(+) + NADPH + glyoxylate <-> glycolate + NADP(+) in the intracellular. glycolate:NADP+ oxidoreductase (EC 1.1.1.26, 1.1.1.79), encoded by TOL2_C37580.
- AH2 + glyoxylate <-> glycolate + an oxidized electron acceptor in the intracellular. glycolate:acceptor 2-oxidoreductase (EC 1.1.99.14), encoded by TOL2_C37580.
- 2 H2O + dioxygen <-> 2 hydrogen peroxide in the intracellular. hydrogen-peroxide:hydrogen-peroxide oxidoreductase (EC 1.11.1.21, 1.11.1.6), encoded by TOL2_C02280.
- (6R)-5,10-methylenetetrahydrofolate + H2O + glycine <-> L-serine + (6S)-5,6,7,8-tetrahydrofolate in the intracellular. 5,10-Methylenetetrahydrofolate:glycine hydroxymethyltransferase (EC 2.1.2.1), encoded by TOL2_C33730 or TOL2_C39830.
- L-serine + glyoxylate <-> glycine + 3-hydroxypyruvate in the intracellular. L-Serine:glyoxylate aminotransferase (EC 2.6.1.45), encoded by TOL2_C33730.
- succinyl-CoA(5-) <-> (R)-methylmalonyl-CoA(5-) in the intracellular. (R)-Methylmalonyl-CoA CoA-carbonylmutase (EC 5.4.99.2), encoded by TOL2_C04740 or TOL2_C06760.
- (R)-methylmalonyl-CoA(5-) <-> (S)-methylmalonyl-CoA(5-) in the intracellular. Methylmalonyl-CoA epimerase (EC 5.1.99.1), encoded by TOL2_C04730 or TOL2_C41550.
- H2O + crotonoyl-CoA(4-) <-> (R)-3-hydroxybutanoyl-CoA(4-) in the intracellular. (3R)-3-Hydroxybutanoyl-CoA hydro-lyase (EC 1.1.1.36, 4.2.1.55), encoded by TOL2_C18410.
- (2S)-ethylmalonyl-CoA <-> (S)-ethylmalonyl-CoA in the intracellular. (2S)-ethylmalonyl-CoA epimerase (EC 5.1.99.1), encoded by TOL2_C04730 or TOL2_C41550.

Genes: TOL2_C25090, TOL2_C17330, TOL2_C38950, TOL2_C28250, TOL2_C06770, TOL2_C11420, TOL2_C23660, TOL2_C35070, TOL2_C15720, TOL2_C42790, TOL2_C33730, TOL2_C39830, TOL2_C04740, TOL2_C06760, TOL2_C04730, TOL2_C41550, TOL2_C37580, TOL2_C09330, TOL2_C11660, TOL2_C11990, TOL2_C17890, TOL2_C28850, TOL2_C29270, TOL2_C29290, TOL2_C15750, TOL2_C18410, TOL2_C20950, TOL2_C02280